One subsystem of S23_minglc_871_04-11-2021 (andreas-wagner-uzh/community-assembly-2022), a genome-scale metabolic model of an organism or community that the file does not name: 7 reactions.
The model file names no subsystems; reactions are grouped by the subsystem or pathway that their identifiers have in BiGG, VMH, KEGG or MetaCyc, so a group may be only a fragment of its pathway.

- L-Phenylalanine -> NH3 + cinnm in the cytosol. L-Phenylalanine ammonia-lyase, no gene assigned.
- NAD + 3hadpcoa -> NADH + H+ + oxadpcoa in the cytosol. (S)-3-hydroxyacyl-CoA:NAD+ oxidoreductase, no gene assigned.
- Glycine + Benzoate -> H2O + Hippurate in the cytosol. N-Benzoylglycine amidohydrolase, no gene assigned.
- H2O + O2 + L-Phenylalanine -> NH3 + H2O2 + phpyr in the cytosol. L-Phenylalanine:oxygen oxidoreductase (deaminating), no gene assigned.
- O2 + L-Phenylalanine -> H2O + CO2 + 2-Phenylacetamide in the cytosol. L-Phenylalanine:oxygen 2-oxidoreductase (decarboxylating), no gene assigned.
- H2O + 2-Phenylacetamide -> NH3 + pac in the cytosol. 2-phenylacetamide amidohydrolase, no gene assigned.
- H2O + O2 + peamn <-> NH3 + H2O2 + pacald in the cytosol. Phenethylamine:oxygen oxidoreductase (deaminating), no gene assigned.

Subsystem: Phenylalanine metabolism